all_models_refined (auz107/DS_Lab): Valine, leucine and isoleucine degradation
Organism: Cereibacter sphaeroides
13 reactions.

- NAD + (2S,3S)-3-Hydroxy-2-methylbutanoyl-CoA <-> NADH + 2 H + 2-Methylacetoacetyl-CoA. 3-hydroxyacyl-CoA dehydrogenase / short chain enoyl-CoA hydratase, no gene assigned.
- NAD + 3-Hydroxy-5-methylhex-4-enoyl-CoA <-> NADH + H + 5-Methyl-3-oxo-4-hexenoyl-CoA. 3-hydroxyacyl-CoA dehydrogenase / short chain enoyl-CoA hydratase, no gene assigned.
- (S)-3-Hydroxybutanoyl-CoA <-> (R)-3-Hydroxybutanoyl-CoA. 3-hydroxyacyl-CoA dehydrogenase / short chain enoyl-CoA hydratase, no gene assigned.
- H + 3-Methyl-2-oxobutanoicacid + EnzymeN6-(lipoyl)lysine <-> CO2 + [Dihydrolipoyllysine-residue(2-methylpropanoyl)transferase]. branched-chain alpha-keto acid dehydrogenase E1 component, no gene assigned.
- CoA + H + [Dihydrolipoyllysine-residue(2-methylpropanoyl)transferase] <-> EnzymeN6-(dihydrolipoyl)lysine + 2-Methylpropanoyl-CoA. RXN1056, no gene assigned.
- CoA + [Dihydrolipoyllysine-residue(2-methylpropanoyl)transferase] <-> EnzymeN6-(dihydrolipoyl)lysine + (S)-2-Methylbutanoyl-CoA. RXN1055, no gene assigned.
- CoA + H + [Dihydrolipoyllysine-residue(2-methylpropanoyl)transferase] <-> EnzymeN6-(dihydrolipoyl)lysine + 3-Methylbutanoyl-CoA. RXN1057, no gene assigned.
- FAD + 3-Methylbutanoyl-CoA <-> H + FADH2 + 3-Methylcrotonyl-CoA. isovaleryl-CoA dehydrogenase, no gene assigned.
- ATP + HCO3- + 3-Methylcrotonyl-CoA <-> ADP + Orthophosphate + 3-Methylglutaconyl-CoA. 3-methylcrotonoyl-CoA carboxylase, no gene assigned.
- (S)-3-Hydroxy-3-methylglutaryl-CoA <-> H2O + 3-Methylglutaconyl-CoA. enoyl-CoA hydratase, no gene assigned.
- H + EnzymeN6-(lipoyl)lysine + 4-Methyl-2-oxopentanoate <-> CO2 + [Dihydrolipoyllysine-residue(2-methylpropanoyl)transferase]. branched-chain alpha-keto acid dehydrogenase E1 component, no gene assigned.
- H + (S)-3-Methyl-2-oxopentanoicacid + EnzymeN6-(lipoyl)lysine <-> CO2 + [Dihydrolipoyllysine-residue(2-methylpropanoyl)transferase]. branched-chain alpha-keto acid dehydrogenase E1 component, no gene assigned.
- NAD + (S)-3-Hydroxyisobutyrate <-> NADH + H + (S)-Methylmalonatesemialdehyde. 3-hydroxyisobutyrate dehydrogenase, no gene assigned.